universe_cyanobacteria (cdanielmachado/carveme): Tryptophan metabolism
Organism: an organism or community that the file does not name
5 reactions.
The model file names no subsystems; reactions are grouped by the subsystem or pathway that their identifiers have in BiGG, VMH, KEGG or MetaCyc, so a group may be only a fragment of its pathway.

- H+ + L-Tryptophan → CO2 + Tryptamine cytosol in the cytosol. L-Tryptophan decarboxy-lyase (EC 4.1.1.28), no gene assigned.
- H2O + O2 + Tryptamine cytosol → Hydrogen peroxide + Indole 3 acetaldehyde + Ammonium in the cytosol. Tryptamine:oxygen oxidoreductase(deaminating)(flavin-containing) (EC 1.4.3.21, 1.4.3.22, 1.4.3.4), no gene assigned.
- H2O + Indole 3 acetaldehyde + Nicotinamide adenine dinucleotide → 2 H+ + Indole 3 acetate + Nicotinamide adenine dinucleotide - reduced in the cytosol. Aldehyde dehydrogenase (indole-3-acetaldehyde, NAD) (EC 1.2.1.3), no gene assigned.
- 2 Oxoadipate + Coenzyme A + Nicotinamide adenine dinucleotide → CO2 + Glutaryl-CoA mitochondria + Nicotinamide adenine dinucleotide - reduced in the cytosol. ODH2E, no gene assigned.
- 2-Oxoglutarate + L-Tryptophan ⇌ L-Glutamate + Indolepyruvate in the cytosol. Tryptophan transaminase (EC 2.6.1.27), no gene assigned.